AGORA2 Escherichia coli 93 0056: Pyruvate metabolism
Organism: Escherichia coli 93 0056
35 reactions and 68 genes.

reaction | equation | compartment | EC | gene rule | PMID
S-(2-Hydroxyacyl)glutathione hydrolase | H2O + S-(2-Hydroxyacyl)glutathione ⇌ 2-Hydroxy carboxylate + Reduced glutathione | cytosol | - | WP_000286494.1 | -
Lactoylglutathione Lyase | Reduced glutathione + methylglyoxal → (R)-S-lactoylglutathionate(1-) | cytosol | 4.4.1.5 | EC930056_RS13640 or WP_001237796.1 | -
Hydroxyacylglutathione Hydrolase | H2O + (R)-S-lactoylglutathionate(1-) → Reduced glutathione + H+ + D-lactate | cytosol | 3.1.2.6 | (EC930056_RS22785 or WP_001052715.1) or WP_000286494.1 | -
D-Lactate dehydrogenase irreversible | 2 Ferricytochrome c + D-lactate → 2 Ferrocytochrome C + 2 H+ + Pyruvate | cytosol | 1.1.2.4, 1.1.2.5 | EC930056_RS10885 or EC930056_RS14915 or WP_000097342.1 | -
2-aceto-2-hydroxybutanoate synthase | 2-Oxobutanoate + H+ + Pyruvate → (S)-2-Aceto-2-hydroxybutanoate + CO2 | cytosol | 2.2.1.6 | WP_000751612.1 or WP_000168421.1 | -
4-hydroxy-2-oxohexanoate pyruvate-lyase (propanal-forming) | Propanal + Pyruvate ⇌ 4-Hydroxy-2-oxohexanoate | cytosol | - | EC930056_RS21890 or WP_001013510.1 | -
D-Lactate Dehydrogenase | D-lactate + NAD+ ⇌ H+ + NADH + Pyruvate | cytosol | 1.1.1.28 | (EC930056_RS10885 or EC930056_RS14915 or WP_000097342.1) or (WP_000097342.1 or EC930056_RS14915 or EC930056_RS10885) | -
pyruvate formate lyase | CoA + Pyruvate → Acetyl-CoA + Formate | cytosol | 2.3.1.54 | (EC930056_RS01900 or EC930056_RS06210) or (EC930056_RS19010 or EC930056_RS19425 or EC930056_RS01895) | -
acetaldehyde dehydrogenase (acetylating) | Acetaldehyde + CoA + NAD+ ⇌ Acetyl-CoA + H+ + NADH | cytosol | 1.2.1.10 | EC930056_RS15965 or WP_000044300.1 or EC930056_RS09365 | -
Acetyl-CoA:carbon-dioxide ligase (ADP-forming) | Acetyl-CoA + Carboxybiotin-carboxyl-carrier protein → Holocarboxylase (biotin covalent bound to Lys residue of apoC) + Malonyl-CoA | cytosol | 6.4.1.2 | EC930056_RS09995 and EC930056_RS22920 | -
Pyruvate-flavodoxin oxidoreductase (EC 1.2.7.-) | Acetyl-CoA + CO2 + Reduced ferredoxin ⇌ CoA + Oxidized ferredoxin + H+ + Pyruvate | cytosol | 1.2.7.1 | EC930056_RS14925 | -
pyruvate oxidase | H2O + Pyruvate + Ubiquinone-8 → Acetate + CO2 + Ubiquinol-8 | cytosol | 1.2.2.2 | EC930056_RS19155 | -
acetate kinase | Acetate + ATP ⇌ Acetyl phosphate + ADP | cytosol | 2.7.2.1 | (EC930056_RS10095 or EC930056_RS06205 or WP_000095707.1) or (WP_001301837.1 or EC930056_RS06205) | -
acylphosphatase (2) | Acetyl phosphate + H2O → Acetate + H+ + phosphate | cytosol | 3.6.1.7 | EC930056_RS18690 | -
Pyrophosphate:acetate phosphotransferase | Acetate + Diphosphate → Acetyl phosphate + phosphate | cytosol | - | WP_000038002.1 or WP_000855395.1 or WP_000661633.1 or EC930056_RS21035 or EC930056_RS22065 | -
phosphotransacetylase | Acetyl-CoA + phosphate ⇌ Acetyl phosphate + CoA | cytosol | 2.3.1.8 | WP_000086716.1 or EC930056_RS10090 or WP_000582946.1 | -
pyruvate oxidase | H+ + O2 + phosphate + Pyruvate → Acetyl phosphate + CO2 + Hydrogen peroxide | cytosol | 1.2.3.3 | WP_000815358.1 | -
Formate-hydrogen lyase | Formate + H+ → CO2 + Hydrogen | cytosol | 1.2.1.2, 1.12.1.2 | - | -
D-lactate dehydrogenase | D-lactate + Ubiquinone-8 → Pyruvate + Ubiquinol-8 | cytosol | 1.1.2.4 | EC930056_RS14915 or EC930056_RS10885 or WP_000097342.1 | -
aldehyde dehydrogenase (aminoacetaldehyde, nad[c]) | Aminoacetaldehyde + H2O + NAD+ ⇌ Glycine + 2 H+ + NADH | cytosol | 1.2.1.3 | WP_000153502.1 or WP_001301920.1 or WP_000048659.1 or WP_001075665.1 or WP_000115947.1 | -
(R)-Acetoin racemase | (R)-Acetoin ⇌ (S)-Acetoin | cytosol | - | WP_000816280.1 or EC930056_RS05040 | -
2-Oxogluterate synthase | CO2 + NADH + Succinyl-CoA → 2-Oxoglutarate + CoA + NAD+ | cytosol | 1.2.4.2, 1.8.1.4, 2.3.1.61 | EC930056_RS20180 or EC930056_RS20175 | -
alcohol dehydrogenase (glycerol) | D-Glyceraldehyde + H+ + NADH ⇌ Glycerol + NAD+ | cytosol | 1.1.1.1 | (EC930056_RS22025 or EC930056_RS15965 or EC930056_RS00355 or EC930056_RS03835 or EC930056_RS14545) or WP_001186359.1 | -
Alcohol Dehydrogenase (L-Lactaldehyde) | (S)-lactaldehyde + NAD+ → H+ + methylglyoxal + NADH | cytosol | 1.1.1.21, 1.1.1.6 | WP_001186359.1 | -
Lactaldehyde Dehydrogenase | H2O + (S)-lactaldehyde + NAD+ → 2 H+ + L-lactate + NADH | cytosol | 1.2.1.22 | EC930056_RS03845 or EC930056_RS14830 | -
S lactate acetaldehyde lyase formate forming | L-lactate → Acetaldehyde + Formate | cytosol | - | EC930056_RS23895 | -
L-Lactate dehydrogenase, irreversible | 2 Ferricytochrome c + L-lactate → 2 Ferrocytochrome C + 2 H+ + Pyruvate | cytosol | - | EC930056_RS03760 | -
L-Lactate dehydrogenase (ubiquinone) | L-lactate + Ubiquinone-8 → Pyruvate + Ubiquinol-8 | cytosol | 1.1.2.3 | EC930056_RS03760 | -
L-Lactate dehydrogenase (menaquinone) | L-lactate + Menaquinone 8 → Menaquinol 8 + Pyruvate | cytosol | 1.1.2.3 | EC930056_RS03760 | -
Lactaldehyde reductase (glycolaldehyde) | glycolaldehyde + H+ + NADH ⇌ 1,2-Ethanediol + NAD+ | cytosol | - | WP_000013588.1 or EC930056_RS07785 | -
Malic Enzyme (NADP) | L-malate + NADP+ → CO2 + NADPH + Pyruvate | cytosol | 1.1.1.40 | EC930056_RS09325 | -
Dihydroxyacetone phosphotransferase | glycerone + Phosphoenolpyruvate → Dihydroxyacetone phosphate + Pyruvate | cytosol | 2.7.1.121 | EC930056_RS16165 or EC930056_RS16165 or EC930056_RS16165 or EC930056_RS16160 or EC930056_RS16165 or EC930056_RS16155 | -
Methylglyoxal Synthase | Dihydroxyacetone phosphate → methylglyoxal + phosphate | cytosol | 4.2.3.3 | WP_000424181.1 or EC930056_RS18720 | -
phosphoenolpyruvate carboxylase | CO2 + H2O + Phosphoenolpyruvate → H+ + Oxaloacetate + phosphate | cytosol | 4.1.1.31 | EC930056_RS01875 or WP_001005582.1 | -
Pyrophosphate:oxaloacetate carboxy-lyase (transphosphorylating) | Oxaloacetate + Diphosphate → CO2 + Phosphoenolpyruvate + phosphate | cytosol | - | EC930056_RS07170 or WP_000122080.1 | -